Teichoic acid biosynthesis - Klebsiella pneumoniae blaNDM-1
KEGG pathway kpb00552
Organism: Klebsiella pneumoniae blaNDM-1 (Prokaryotes > Bacteria > Enterobacteria > Klebsiella)
The steps and any description are KEGG's general ones. This genome's genes are matched to them by orthology.
Class: Metabolism > Glycan biosynthesis and metabolism

Teichoic acids (TAs) are a class of cell surface glycopolymers found in the cell wall of Gram-positive bacteria. They are anionic polymers consisting of glycerol phosphate (GroP) or ribitol phosphate (RboP) repeat units linked by phosphodiester bonds. There are two types of teichoic acids: wall teichoic acid (WTA), which is attached to peptidoglycan by a disaccharide linkage unit, and lipoteichoic acid (LTA), which is attached to the plasma membrane by the Glc-DAG anchor. The repat units of both WTA and LTA may further be modified by glycosyl residues and/or D-alanine esters, generating structural variations.

## Reactions
  di-trans,poly-cis-Undecaprenyl diphosphate => di-trans,poly-cis-Undecaprenyl phosphate. di-trans,poly-cis-Undecaprenyl diphosphate + H2O <=> di-trans,poly-cis-Undecaprenyl phosphate + Orthophosphate (R05627, EC 3.6.1.27). Catalysed by undecaprenyl-diphosphatase: FH42_13575; undecaprenyl-diphosphatase: FH42_25425.
  UDP-N-acetyl-D-glucosamine + di-trans,poly-cis-Undecaprenyl phosphate => N-Acetyl-alpha-D-glucosaminyl-diphospho-ditrans,octacis-undecaprenol. UDP-N-acetyl-D-glucosamine + di-trans,poly-cis-Undecaprenyl phosphate <=> N-Acetyl-alpha-D-glucosaminyl-diphospho-ditrans,octacis-undecaprenol + UMP (R12859, EC 2.7.8.33). Catalysed by UDP-GlcNAc:undecaprenyl-phosphate/decaprenyl-phosphate GlcNAc-1-phosphate transferase: FH42_17780.

## Compounds on the reference map, across all species
UDP-N-acetyl-alpha-D-glucosamine; Choline; D-Alanine; CDP-choline; Phosphatidylglycerol; CDP-glycerol; Choline phosphate; 1,2-Diacyl-sn-glycerol; CDP-ribitol; di-trans,poly-cis-Undecaprenyl diphosphate; UDP-2-acetamido-4-dehydro-2,6-dideoxyglucose; di-trans,poly-cis-Undecaprenyl phosphate; N-Acetyl-beta-D-mannosaminyl-(1->4)-N-acetyl-alpha-D-glucosaminyl-diphospho-ditrans,octacis-undecaprenol; UDP-D-glucose; UDP-D-galactose; UDP-N-acetyl-D-glucosamine; UDP-N-acetyl-D-galactosamine; UDP-N-acetyl-D-mannosamine; beta-GlcNAc-P-undecaprenol; N-Acetyl-alpha-D-glucosaminyl-diphospho-ditrans,octacis-undecaprenol; 4-O-[(2R)-1-Glycerophospho]-N-acetyl-beta-D-mannosaminyl-(1->4)-N-acetyl-alpha-D-glucosaminyl-diphospho-ditrans,octacis-undecaprenol; PolyGroP-WTA; alpha-Glycosylated WTA; Und-PP-GlcNAc-ManNAc-GroP-RboP; PolyRboP-WTA; beta-Glycosylated WTA; (Ala)1 (Glc)1 (GlcNAc)1 (Gro)1 (ManNAc)1 (Rib-ol)2 (*)1 (P)3 (PP-Und)1; (GlcNAc)1 (Gro)2 (ManNAc)1 (P)2 (PP-Und)1; (GlcNAc)1 (Gro)2 (ManNAc)1 (Rib-ol)1 (*)1 (P)3 (PP-Und)1; alpha-O-GlcNAcylated WTA; (Ala)1 (GlcNAc)2 (Gro)2 (ManNAc)1 (Rib-ol)1 (*)1 (P)3 (PP-Und)1; beta-O-GlcNAcylated WTA; (Ala)1 (GlcNAc)2 (Gro)2 (ManNAc)1 (Rib-ol)1 (*)1 (P)3 (PP-Und)1; (GlcNAc)2 (Gro)2 (ManNAc)1 (Rib-ol)1 (*)1 (P)3 (PP-Und)1; (Ala)1 (GlcNAc)2 (Gro)2 (ManNAc)1 (Rib-ol)1 (*)1 (P)3 (PP-Und)1; (Ala)1 (Glc)1 (GlcNAc)1 (Gro)2 (ManNAc)1 (*)1 (P)2 (PP-Und)1; beta-Glc-DAG; Glc2-DAG; GroP-Glc2DAG; Polyglycerolphosphate lipoteichoic acid; (DAG)1 (Glc)2 (GlcNAc)1 (Gro)2 (*)1 (P)2; (Ala)1 (DAG)1 (Glc)2 (GlcNAc)1 (Gro)2 (*)1 (P)2; alpha-Glc-DAG; GalGlc-DAG; GroP-Gal-Glc-DAG; Polyglycerolphosphate lipoteichoic acid; Und-P-Gal; (DAG)1 (Gal)2 (Glc)1 (Gro)2 (*)1 (P)2; (Ala)1 (DAG)1 (Gal)2 (Glc)1 (Gro)2 (*)1 (P)2; UDP-AATGal; (FucNAc4N)1 (PP-Und)1; (FucNAc4N)1 (Glc)1 (PP-Und)1; (FucNAc4N)1 (Glc)1 (Rib-ol)1 (P)1 (PP-Und)1; (FucNAc4N)1 (GalNAc)1 (Glc)1 (Rib-ol)1 (P)1 (PP-Und)1; (FucNAc4N)1 (GalNAc)2 (Glc)1 (Rib-ol)1 (P)1 (PP-Und)1; (Cho)1 (FucNAc4N)1 (GalNAc)2 (Glc)1 (Rib-ol)1 (P)2 (PP-Und)1; (Cho)2 (FucNAc4N)1 (GalNAc)2 (Glc)1 (Rib-ol)1 (P)3 (PP-Und)1; (Cho)4 (FucNAc4N)2 (GalNAc)4 (Glc)2 (Rib-ol)2 (*)1 (P)6 (PP-Und)1; (Cho)4 (DAG)1 (FucNAc4N)2 (GalNAc)4 (Glc)3 (Rib-ol)2 (*)1 (P)6

## Related pathways
  Glycerolipid metabolism; Terpenoid backbone biosynthesis
